Pinene, camphor and geraniol degradation - Lysinibacillus sp. Ag94
KEGG pathway lyq00907
Organism: Lysinibacillus sp. Ag94 (Prokaryotes > Bacteria > Bacilli > Lysinibacillus)
Derived from the reference map by orthology, which does not show that the pathway is active here.
Only part of this genome's gene assignments is listed here.
Class: Metabolism > Metabolism of terpenoids and polyketides

## Reactions
7-Methyl-3-oxo-6-octenoyl-CoA => 5-Methylhex-4-enoyl-CoA. 7-Methyl-3-oxo-6-octenoyl-CoA + CoA <=> 5-Methylhex-4-enoyl-CoA + Acetyl-CoA (R08091, EC 2.3.1.16). Catalysed by acetyl-CoA acyltransferase: MY533_18070.
5-Methyl-3-oxo-4-hexenoyl-CoA => 3-Methylcrotonyl-CoA. 5-Methyl-3-oxo-4-hexenoyl-CoA + CoA <=> 3-Methylcrotonyl-CoA + Acetyl-CoA (R08095, EC 2.3.1.16). Catalysed by acetyl-CoA acyltransferase: MY533_18070.
